2702.423 (emmamglass/bacterialvaginosis_interactions): Porphyrin and chlorophyll metabolism
Organism: Gardnerella vaginalis
8 reactions and 9 genes.
The model file names no subsystems; reactions are grouped by the subsystem or pathway that their identifiers have in BiGG, VMH, KEGG or MetaCyc, so a group may be only a fragment of its pathway.
Identifiers like paa:Paes_1535 are KEGG genes, often of other species, which seem to stand in for this genome's matching genes.

- Chlorophyllide + Reducedferredoxin + 2 H+ ⇌ 2-deacetyl-2-vinyl bacteriochlorophyllide a + Oxidizedferredoxin in the cytosol. 3-vinylbacteriochlorophyllide-a:ferredoxin oxidoreductase, encoded by paa:Paes_1535.
- 2-devinyl-2-hydroxyethylchlorophyllide a + 2 H+ + Reducedferredoxin ⇌ 3-Hydroxyethylbacteriochlorophyllide a + Oxidizedferredoxin in the cytosol. 3-hydroxyethylbacteriochlorophyllide-a:ferredoxin oxidoreductase, encoded by paa:Paes_1535.
- CoproporphyrinogenIII + 2 S-Adenosyl-L-methionine ⇌ ProtoporphyrinogenIX + 2 5'-Deoxyadenosine + 2 CO2 + 2 L-Methionine in the cytosol. Coproporphyrinogen-Iii:S-Adenosyl-L-Methionine Oxidoreductase(Decarboxylating) (EC 1.3.98.3, 1.3.99.22), encoded by dfo:Dform_00671.
- Co2+ + Sirohydrochlorin ⇌ Cobalt-precorrin 2 + 2 H+ in the cytosol. Anaerobic Cobalt Chelatase (EC 4.99.1.3), encoded by kal:KALB_1452.
- Cobalt-precorrin 5B + S-Adenosyl-L-methionine ⇌ Cobalt-precorrin 6 + S-Adenosyl-homocysteine + H+ in the cytosol. S-Adenosyl-L-Methionine:Cobalt-Precorrin-5B (C1)-Methyltransferase (EC 2.1.1.195), encoded by pth:PTH_0951 or fpra:CG447_11805.
- Adenosyl cobyrinate diamide + 4 H2O + 4 ATP + 4 L-Glutamine ⇌ Adenosylcobyric acid + 4 ADP + 4 Phosphate + 4 L-Glutamate + 4 H+ in the cytosol. adenosylcobyric acid synthase (glutamine-hydrolysing) (EC 6.3.5.10), encoded by fpra:CG447_11875.
- L-Glutamate1-semialdehyde ⇌ 5-Aminolevulinate in the cytosol. (S)-4-Amino-5-oxopentanoate 4,5-aminomutase (EC 5.4.3.8), encoded by ckp:ckrop_1905.
- Mg + Protoporphyrin + H2O + ATP ⇌ Mg-protoporphyrin IX + ADP + Phosphate + 3 H+ in the cytosol. Magnesium-protoporphyrin IX chelatase (EC 6.6.1.1), encoded by mka:MK0192 or ssan:NX02_18490.